# Cardiolipin Biosynthesis CL(18:1(11Z)/22:5(7Z,10Z,13Z,16Z,19Z)/20:4(5Z,8Z,11Z,14Z)/22:5(4Z,7Z,10Z,13Z,16Z)) (SMP0028825, PW029702)

Organism: Homo sapiens
Category: Metabolic

## Summary
Cardiolipin (CL) is an important component of the inner mitochondrial membrane where it constitutes about 20% of the total lipid composition. It is essential for the optimal function of numerous enzymes that are involved in mitochondrial energy metabolism. (Wikipedia) Cardiolipin biosynthesis occurs mainly in the mitochondria, but there also exists an alternative synthesis route for CDP-diacylglycerol that takes place in the endoplasmic reticulum. This second route may supplement this pathway. All membrane-localized enzymes are coloured dark green in the image. First, dihydroxyacetone phosphate (or glycerone phosphate) from glycolysis is used by the cytosolic enzyme glycerol-3-phosphate dehydrogenase [NAD(+)] to synthesize sn-glycerol 3-phosphate. Second, the mitochondrial outer membrane enzyme glycerol-3-phosphate acyltransferase esterifies an acyl-group to the sn-1 position of sn-glycerol 3-phosphate to form 1-acyl-sn-glycerol 3-phosphate (lysophosphatidic acid or LPA). Third, the enzyme 1-acyl-sn-glycerol-3-phosphate acyltransferase converts LPA into phosphatidic acid (PA or 1,2-diacyl-sn-glycerol 3-phosphate) by esterifying an acyl-group to the sn-2 position of the glycerol backbone. PA is then transferred to the inner mitochondrial membrane to continue cardiolipin synthesis. Fourth, magnesium-dependent phosphatidate cytidylyltransferase catalyzes the conversion of PA into CDP-diacylglycerol. Fifth, CDP-diacylglycerol--glycerol-3-phosphate 3-phosphatidyltransferase synthesizes phosphatidylglycerophosphate (PGP). Sixth, phosphatidylglycerophosphatase and protein-tyrosine phosphatase dephosphorylates PGP to form phosphatidylglycerol (PG). Last, cardiolipin synthase catalyzes the synthesis of cardiolipin by transferring a phosphatidyl group from a second CDP-diacylglycerol to PG. It requires a divalent metal cation cofactor.

## Reactions and transport
1. NADH + Dihydroxyacetone phosphate + Hydrogen Ion => NAD + Glycerol 3-phosphate; enzyme: Glycerol-3-phosphate dehydrogenase [NAD(+)], cytoplasmic (GPD1)
2. Glycerol 3-phosphate + cis-Vaccenoyl-CoA => Coenzyme A + LPA(18:1(11Z)/0:0); enzyme: Glycerol-3-phosphate acyltransferase 1, mitochondrial (GPAM)
3. Clupanodonoyl-CoA + LPA(18:1(11Z)/0:0) => Coenzyme A + PA(18:1(11Z)/22:5(7Z,10Z,13Z,16Z,19Z)); enzyme: 1-acyl-sn-glycerol-3-phosphate acyltransferase epsilon (AGPAT5)
4. Cytidine triphosphate + PA(18:1(11Z)/22:5(7Z,10Z,13Z,16Z,19Z)) => CDP-DG(18:1(11Z)/22:5(7Z,10Z,13Z,16Z,19Z)) + Pyrophosphate; enzyme: Phosphatidate cytidylyltransferase 2 (CDS2); EC 2.7.7.41
5. CDP-DG(18:1(11Z)/22:5(7Z,10Z,13Z,16Z,19Z)) + Glycerol 3-phosphate => Cytidine monophosphate + PGP(18:1(11Z)/22:5(7Z,10Z,13Z,16Z,19Z)); enzyme: CDP-diacylglycerol--glycerol-3-phosphate 3-phosphatidyltransferase, mitochondrial (PGS1); EC 2.7.8.5
6. Water + PGP(18:1(11Z)/22:5(7Z,10Z,13Z,16Z,19Z)) => Phosphate + PG(18:1(11Z)/22:5(7Z,10Z,13Z,16Z,19Z)); enzyme: Phosphatidylglycerophosphatase and protein-tyrosine phosphatase 1 (PTPMT1)
7. PG(18:1(11Z)/22:5(7Z,10Z,13Z,16Z,19Z)) + CDP-DG(20:4(5Z,8Z,11Z,14Z)/22:5(4Z,7Z,10Z,13Z,16Z)) => Cytidine monophosphate + CL(18:1(11Z)/22:5(7Z,10Z,13Z,16Z,19Z)/20:4(5Z,8Z,11Z,14Z)/22:5(4Z,7Z,10Z,13Z,16Z)); enzyme: Cardiolipin synthase (CRLS1)

## Linked pathways
Glycolysis via Dihydroxyacetone phosphate

## Proteins
Phosphatidate cytidylyltransferase 2 (CDS2, O95674); Cardiolipin synthase (CRLS1, Q9UJA2); CDP-diacylglycerol--glycerol-3-phosphate 3-phosphatidyltransferase, mitochondrial (PGS1, Q32NB8); Glycerol-3-phosphate acyltransferase 1, mitochondrial (GPAM, Q9HCL2); Glycerol-3-phosphate dehydrogenase [NAD(+)], cytoplasmic (GPD1, P21695); Phosphatidylglycerophosphatase and protein-tyrosine phosphatase 1 (PTPMT1, Q8WUK0); 1-acyl-sn-glycerol-3-phosphate acyltransferase epsilon (AGPAT5, Q9NUQ2)

## Metabolites
CDP-DG(18:1(11Z)/22:5(7Z,10Z,13Z,16Z,19Z)); CDP-DG(20:4(5Z,8Z,11Z,14Z)/22:5(4Z,7Z,10Z,13Z,16Z)); CL(18:1(11Z)/22:5(7Z,10Z,13Z,16Z,19Z)/20:4(5Z,8Z,11Z,14Z)/22:5(4Z,7Z,10Z,13Z,16Z)); Clupanodonoyl-CoA; Coenzyme A; Cytidine monophosphate; Cytidine triphosphate; Dihydroxyacetone phosphate; Glycerol 3-phosphate; Hydrogen Ion; LPA(18:1(11Z)/0:0); NAD; NADH; PA(18:1(11Z)/22:5(7Z,10Z,13Z,16Z,19Z)); PG(18:1(11Z)/22:5(7Z,10Z,13Z,16Z,19Z)); PGP(18:1(11Z)/22:5(7Z,10Z,13Z,16Z,19Z)); Phosphate; Pyrophosphate; Water; cis-Vaccenoyl-CoA

## References
PMID 16678169, PMID 21173190, PMID 22409430, PMID 18238778, PMID 16460752, PMID 24549054, PMID 7772607, PMID 14702039, PMID 17974005